Exchange and demand reactions in an organism or community that the file does not name
Subsystem of P2_E9 (Mvgnu/glyclact), a genome-scale metabolic model of an organism or community that the file does not name. It holds 14 reactions.

Boundary reactions, extracellular space, both ways: Trans 4 Hydroxy L proline; 5-Dehydro-D-gluconate; N-Acetyl-D-glucosamine 1-phosphate; Arbutin 6-phosphate; D-Mannitol 1-phosphate; Propanoyl phosphate; L-Rhamnose; Alpha,alpha'-Trehalose 6-phosphate.

Boundary reactions, cytosol, leaves the system: 5'-deoxyribose; Aminoacetaldehyde; Heme O C49H56FeN4O5; Lipoate (protein bound); Siroheme; 4-Hydroxy-benzyl alcohol.